Metabolic pathways - Stenotrophomonas oahuensis (part 2 of 7)
KEGG pathway sou01100
Organism: Stenotrophomonas oahuensis (Prokaryotes > Bacteria > other Gammaproteobacteria > Stenotrophomonas)
Derived from the reference map by orthology, which does not show that the pathway is active here.

[Valine/isoleucine biosynthesis, pyruvate => valine / 2-oxobutanoate => isoleucine (module M00019, complete in this genome)]
5. 3-Methyl-2-oxobutanoic acid <=> L-Valine. L-Valine + 2-Oxoglutarate <=> 3-Methyl-2-oxobutanoic acid + L-Glutamate (R01214, EC 2.6.1.42). Catalysed by branched-chain amino acid aminotransferase: PDM29_11300.
6. New starting compound: 2-Oxobutanoate <=> (S)-2-Aceto-2-hydroxybutanoate. Pyruvate + 2-Oxobutanoate <=> (S)-2-Aceto-2-hydroxybutanoate + CO2 (R08648, EC 2.2.1.6). Catalysed by acetolactate synthase I/II/III large subunit: ilvG, PDM29_17855; acetolactate synthase II small subunit: PDM29_03475.
7. (S)-2-Aceto-2-hydroxybutanoate <=> (R)-3-Hydroxy-3-methyl-2-oxopentanoate (R05069, EC 1.1.1.86). Catalysed by ketol-acid reductoisomerase: ilvC.
8. (R)-3-Hydroxy-3-methyl-2-oxopentanoate => (R)-2,3-Dihydroxy-3-methylpentanoate. (R)-2,3-Dihydroxy-3-methylpentanoate + NADP+ <=> (R)-3-Hydroxy-3-methyl-2-oxopentanoate + NADPH + H+ (R05068, EC 1.1.1.86). Catalysed by ketol-acid reductoisomerase: ilvC.
9. (R)-2,3-Dihydroxy-3-methylpentanoate <=> (S)-3-Methyl-2-oxopentanoic acid. (R)-2,3-Dihydroxy-3-methylpentanoate <=> (S)-3-Methyl-2-oxopentanoic acid + H2O (R05070, EC 4.2.1.9). Catalysed by dihydroxy-acid dehydratase: ilvD.
10. (S)-3-Methyl-2-oxopentanoic acid <=> L-Isoleucine. L-Isoleucine + 2-Oxoglutarate <=> (S)-3-Methyl-2-oxopentanoic acid + L-Glutamate (R02199, EC 2.6.1.42). Catalysed by branched-chain amino acid aminotransferase: PDM29_11300.

[Heme biosynthesis, plants and bacteria, glutamate => heme (module M00121, complete in this genome)]
1. L-Glutamate <=> L-Glutamyl-tRNA(Glu). tRNA(Glu) + L-Glutamate + ATP <=> L-Glutamyl-tRNA(Glu) + Diphosphate + AMP (R05578, EC 6.1.1.17). Catalysed by glutamyl-tRNA synthetase: gltX (PDM29_13615).
2. L-Glutamyl-tRNA(Glu) <=> (S)-4-Amino-5-oxopentanoate. L-Glutamyl-tRNA(Glu) + NADPH + H+ <=> (S)-4-Amino-5-oxopentanoate + tRNA(Glu) + NADP+ (R04109, EC 1.2.1.70). Catalysed by glutamyl-tRNA reductase: hemA (PDM29_11350).
3. (S)-4-Amino-5-oxopentanoate <=> 5-Aminolevulinate. 5-Aminolevulinate <=> (S)-4-Amino-5-oxopentanoate (R02272, EC 5.4.3.8). Catalysed by glutamate-1-semialdehyde 2,1-aminomutase: hemL (PDM29_03290).
4. 5-Aminolevulinate <=> Porphobilinogen. 2 5-Aminolevulinate <=> Porphobilinogen + 2 H2O (R00036, EC 4.2.1.24). Catalysed by porphobilinogen synthase: hemB (PDM29_06030).
5. Porphobilinogen <=> Hydroxymethylbilane. 4 Porphobilinogen + H2O <=> Hydroxymethylbilane + 4 Ammonia (R00084, EC 2.5.1.61). Catalysed by hydroxymethylbilane synthase: hemC (PDM29_04485).
6. Hydroxymethylbilane <=> Uroporphyrinogen III. Hydroxymethylbilane <=> Uroporphyrinogen III + H2O (R03165, EC 4.2.1.75). Catalysed by uroporphyrinogen-III synthase: PDM29_07975.
7. Uroporphyrinogen III <=> Coproporphyrinogen III. Uroporphyrinogen III <=> Coproporphyrinogen III + 4 CO2 (R03197, EC 4.1.1.37). Catalysed by uroporphyrinogen decarboxylase: hemE (PDM29_02070).
8. Coproporphyrinogen III <=> Protoporphyrinogen IX. Coproporphyrinogen III + Oxygen <=> Protoporphyrinogen IX + 2 CO2 + 2 H2O (R03220, EC 1.3.3.3). Catalysed by coproporphyrinogen III oxidase: hemF (PDM29_06500). Alternatively: Coproporphyrinogen III + 2 S-Adenosyl-L-methionine <=> Protoporphyrinogen IX + 2 CO2 + 2 L-Methionine + 2 5'-Deoxyadenosine (R06895, EC 1.3.98.3). Catalysed by oxygen-independent coproporphyrinogen III oxidase: hemN (PDM29_14645).
9. Protoporphyrinogen IX <=> Protoporphyrin. Protoporphyrinogen IX + 3 Acceptor <=> Protoporphyrin + 3 Reduced acceptor (R12605, EC 1.3.99.-). Catalysed by protoporphyrinogen IX oxidase: PDM29_13815.
10. Protoporphyrin <=> Heme. Protoporphyrin + Fe2+ <=> Heme + 2 H+ (R00310, EC 4.98.1.1). Catalysed by protoporphyrin/coproporphyrin ferrochelatase: hemH (PDM29_06865).

[Histidine biosynthesis, PRPP => histidine (module M00026, complete in this genome)]
1. 5-Phospho-alpha-D-ribose 1-diphosphate <=> 1-(5-Phospho-D-ribosyl)-ATP. 1-(5-Phospho-D-ribosyl)-ATP + Diphosphate <=> ATP + 5-Phospho-alpha-D-ribose 1-diphosphate (R01071, EC 2.4.2.17). Catalysed by ATP phosphoribosyltransferase: hisG (PDM29_15990).
2. 1-(5-Phospho-D-ribosyl)-ATP <=> Phosphoribosyl-AMP. 1-(5-Phospho-D-ribosyl)-ATP + H2O <=> Phosphoribosyl-AMP + Diphosphate (R04035, EC 3.6.1.31). Catalysed by phosphoribosyl-AMP cyclohydrolase / phosphoribosyl-ATP pyrophosphohydrolase: hisIE (PDM29_16025).
3. Phosphoribosyl-AMP <=> 5-(5-Phospho-D-ribosylaminoformimino)-1-(5-phosphoribosyl)-imidazole-4-carboxamide. Phosphoribosyl-AMP + H2O <=> 5-(5-Phospho-D-ribosylaminoformimino)-1-(5-phosphoribosyl)-imidazole-4-carboxamide (R04037, EC 3.5.4.19). Catalysed by phosphoribosyl-AMP cyclohydrolase / phosphoribosyl-ATP pyrophosphohydrolase: hisIE.
4. 5-(5-Phospho-D-ribosylaminoformimino)-1-(5-phosphoribosyl)-imidazole-4-carboxamide <=> N-(5'-Phospho-D-1'-ribulosylformimino)-5-amino-1-(5''-phospho-D-ribosyl)-4-imidazolecarboxamide (R04640, EC 5.3.1.16). Catalysed by phosphoribosylformimino-5-aminoimidazole carboxamide ribotide isomerase: hisA (PDM29_16015).
5. N-(5'-Phospho-D-1'-ribulosylformimino)-5-amino-1-(5''-phospho-D-ribosyl)-4-imidazolecarboxamide <=> D-erythro-1-(Imidazol-4-yl)glycerol 3-phosphate. N-(5'-Phospho-D-1'-ribulosylformimino)-5-amino-1-(5''-phospho-D-ribosyl)-4-imidazolecarboxamide + L-Glutamine <=> D-erythro-1-(Imidazol-4-yl)glycerol 3-phosphate + 1-(5'-Phosphoribosyl)-5-amino-4-imidazolecarboxamide + L-Glutamate (R04558, EC 4.3.2.10). Catalysed by imidazole glycerol-phosphate synthase subunit HisF: hisF (PDM29_16020); imidazole glycerol-phosphate synthase subunit HisH: hisH (PDM29_16010).
6. D-erythro-1-(Imidazol-4-yl)glycerol 3-phosphate <=> 3-(Imidazol-4-yl)-2-oxopropyl phosphate. D-erythro-1-(Imidazol-4-yl)glycerol 3-phosphate <=> 3-(Imidazol-4-yl)-2-oxopropyl phosphate + H2O (R03457, EC 4.2.1.19). Catalysed by imidazoleglycerol-phosphate dehydratase / histidinol-phosphatase: hisB (PDM29_16005).
7. 3-(Imidazol-4-yl)-2-oxopropyl phosphate <=> L-Histidinol phosphate. L-Histidinol phosphate + 2-Oxoglutarate <=> 3-(Imidazol-4-yl)-2-oxopropyl phosphate + L-Glutamate (R03243, EC 2.6.1.9). Catalysed by histidinol-phosphate aminotransferase: hisC (PDM29_16000), PDM29_20030.
8. L-Histidinol phosphate <=> L-Histidinol. L-Histidinol phosphate + H2O <=> L-Histidinol + Orthophosphate (R03013, EC 3.1.3.15). Catalysed by imidazoleglycerol-phosphate dehydratase / histidinol-phosphatase: hisB.
9. L-Histidinol <=> L-Histidinal. L-Histidinol + NAD+ <=> L-Histidinal + NADH + H+ (R03012, EC 1.1.1.23). Catalysed by histidinol dehydrogenase: hisD (PDM29_15995).
10. L-Histidinal <=> L-Histidine. L-Histidinal + H2O + NAD+ <=> L-Histidine + NADH + H+ (R01163, EC 1.1.1.23). Catalysed by histidinol dehydrogenase: hisD.

[Glycolysis (Embden-Meyerhof pathway), glucose => pyruvate (module M00001, complete in this genome)]
1. alpha-D-Glucose <=> alpha-D-Glucose 6-phosphate. ATP + alpha-D-Glucose <=> ADP + alpha-D-Glucose 6-phosphate (R01786, EC 2.7.1.2). Catalysed by glucokinase: PDM29_03965, glk (PDM29_15050), PDM29_16035.
2. alpha-D-Glucose 6-phosphate <=> D-Fructose 6-phosphate. Reaction R13199 (pgi), as in step 9 of module M00004.
3. D-Fructose 6-phosphate <=> D-Fructose 1,6-bisphosphate. ATP + D-Fructose 6-phosphate <=> ADP + D-Fructose 1,6-bisphosphate (R00756, EC 2.7.1.11). Catalysed by ATP-dependent phosphofructokinase / diphosphate-dependent phosphofructokinase: PDM29_03360.
4. D-Fructose 1,6-bisphosphate <=> Glycerone phosphate + D-Glyceraldehyde 3-phosphate (R01068, EC 4.1.2.13). Catalysed by fructose-bisphosphate aldolase, class I: PDM29_02980.
5. Glycerone phosphate <=> D-Glyceraldehyde 3-phosphate. D-Glyceraldehyde 3-phosphate <=> Glycerone phosphate (R01015, EC 5.3.1.1). Catalysed by triosephosphate isomerase (TIM): tpiA (PDM29_00920).
6. D-Glyceraldehyde 3-phosphate <=> 3-Phospho-D-glyceroyl phosphate. D-Glyceraldehyde 3-phosphate + Orthophosphate + NAD+ <=> 3-Phospho-D-glyceroyl phosphate + NADH + H+ (R01061, EC 1.2.1.12). Catalysed by glyceraldehyde 3-phosphate dehydrogenase (phosphorylating): gap (PDM29_03010).
7. 3-Phospho-D-glyceroyl phosphate <=> 3-Phospho-D-glycerate. ATP + 3-Phospho-D-glycerate <=> ADP + 3-Phospho-D-glyceroyl phosphate (R01512, EC 2.7.2.3). Catalysed by phosphoglycerate kinase: PDM29_02995.
8. 3-Phospho-D-glycerate <=> 2-Phospho-D-glycerate. 2-Phospho-D-glycerate <=> 3-Phospho-D-glycerate (R01518, EC 5.4.2.11). Catalysed by 2,3-bisphosphoglycerate-dependent phosphoglycerate mutase: gpmA (PDM29_13565).
9. 2-Phospho-D-glycerate <=> Phosphoenolpyruvate. 2-Phospho-D-glycerate <=> Phosphoenolpyruvate + H2O (R00658, EC 4.2.1.11). Catalysed by enolase 1/2/3: eno (PDM29_14750).
10. Phosphoenolpyruvate <=> Pyruvate. ATP + Pyruvate <=> ADP + Phosphoenolpyruvate (R00200, EC 2.7.1.40). Catalysed by pyruvate kinase: pyk (PDM29_02985).

[Lysine biosynthesis, succinyl-DAP pathway, aspartate => lysine (module M00016, complete in this genome)]
1. L-Aspartate <=> 4-Phospho-L-aspartate. ATP + L-Aspartate <=> ADP + 4-Phospho-L-aspartate (R00480, EC 2.7.2.4). Catalysed by bifunctional aspartokinase / homoserine dehydrogenase 1: thrA (PDM29_15955); bifunctional diaminopimelate decarboxylase / aspartate kinase: PDM29_12645.
2. 4-Phospho-L-aspartate <=> L-Aspartate 4-semialdehyde. L-Aspartate 4-semialdehyde + Orthophosphate + NADP+ <=> 4-Phospho-L-aspartate + NADPH + H+ (R02291, EC 1.2.1.11). Catalysed by aspartate-semialdehyde dehydrogenase: PDM29_01010.
3. L-Aspartate 4-semialdehyde <=> (2S,4S)-4-Hydroxy-2,3,4,5-tetrahydrodipicolinate. L-Aspartate 4-semialdehyde + Pyruvate <=> (2S,4S)-4-Hydroxy-2,3,4,5-tetrahydrodipicolinate + H2O (R10147, EC 4.3.3.7). Catalysed by 4-hydroxy-tetrahydrodipicolinate synthase: dapA (PDM29_14955).
4. (2S,4S)-4-Hydroxy-2,3,4,5-tetrahydrodipicolinate <=> 2,3,4,5-Tetrahydrodipicolinate. 2,3,4,5-Tetrahydrodipicolinate + NAD+ + H2O <=> (2S,4S)-4-Hydroxy-2,3,4,5-tetrahydrodipicolinate + NADH + H+ (R04198, EC 1.17.1.8). Catalysed by 4-hydroxy-tetrahydrodipicolinate reductase: dapB (PDM29_16180). Alternatively: 2,3,4,5-Tetrahydrodipicolinate + NADP+ + H2O <=> (2S,4S)-4-Hydroxy-2,3,4,5-tetrahydrodipicolinate + NADPH + H+ (R04199, EC 1.17.1.8). Catalysed by 4-hydroxy-tetrahydrodipicolinate reductase: dapB.
5. 2,3,4,5-Tetrahydrodipicolinate <=> N-Succinyl-2-L-amino-6-oxoheptanedioate. Succinyl-CoA + 2,3,4,5-Tetrahydrodipicolinate + H2O <=> CoA + N-Succinyl-2-L-amino-6-oxoheptanedioate (R04365, EC 2.3.1.117). Catalysed by 2,3,4,5-tetrahydropyridine-2,6-dicarboxylate N-succinyltransferase: dapD (PDM29_13950).
6. N-Succinyl-2-L-amino-6-oxoheptanedioate <=> N-Succinyl-LL-2,6-diaminoheptanedioate. N-Succinyl-LL-2,6-diaminoheptanedioate + 2-Oxoglutarate <=> N-Succinyl-2-L-amino-6-oxoheptanedioate + L-Glutamate (R04475, EC 2.6.1.17). Catalysed by acetylornithine/N-succinyldiaminopimelate aminotransferase: PDM29_03300.
7. N-Succinyl-LL-2,6-diaminoheptanedioate <=> LL-2,6-Diaminoheptanedioate. N-Succinyl-LL-2,6-diaminoheptanedioate + H2O <=> Succinate + LL-2,6-Diaminoheptanedioate (R02734, EC 3.5.1.18). Catalysed by succinyl-diaminopimelate desuccinylase: dapE (PDM29_13970).
8. LL-2,6-Diaminoheptanedioate <=> meso-2,6-Diaminoheptanedioate (R02735, EC 5.1.1.7). Catalysed by diaminopimelate epimerase: dapF (PDM29_04200).
9. meso-2,6-Diaminoheptanedioate <=> L-Lysine. meso-2,6-Diaminoheptanedioate <=> L-Lysine + CO2 (R00451, EC 4.1.1.20). Catalysed by bifunctional diaminopimelate decarboxylase / aspartate kinase: PDM29_12645.

[Riboflavin biosynthesis, plants and bacteria, GTP => riboflavin/FMN/FAD (module M00125, complete in this genome)]
1. GTP <=> 2,5-Diamino-6-(5-phospho-D-ribosylamino)pyrimidin-4(3H)-one. GTP + 4 H2O <=> Formate + 2,5-Diamino-6-(5-phospho-D-ribosylamino)pyrimidin-4(3H)-one + 2 Orthophosphate (R00425, EC 3.5.4.25). Catalysed by GTP cyclohydrolase II: ribA (PDM29_04605); 3,4-dihydroxy 2-butanone 4-phosphate synthase / GTP cyclohydrolase II: ribB (PDM29_10665).
2. 2,5-Diamino-6-(5-phospho-D-ribosylamino)pyrimidin-4(3H)-one <=> 5-Amino-6-(5'-phosphoribosylamino)uracil. 2,5-Diamino-6-(5-phospho-D-ribosylamino)pyrimidin-4(3H)-one + H2O <=> 5-Amino-6-(5'-phosphoribosylamino)uracil + Ammonia (R03459, EC 3.5.4.26). Catalysed by diaminohydroxyphosphoribosylaminopyrimidine deaminase / 5-amino-6-(5-phosphoribosylamino)uracil reductase: ribD (PDM29_10650).
3. 5-Amino-6-(5'-phosphoribosylamino)uracil <=> 5-Amino-6-(5'-phospho-D-ribitylamino)uracil. 5-Amino-6-(5'-phospho-D-ribitylamino)uracil + NADP+ <=> 5-Amino-6-(5'-phosphoribosylamino)uracil + NADPH + H+ (R03458, EC 1.1.1.193). Catalysed by diaminohydroxyphosphoribosylaminopyrimidine deaminase / 5-amino-6-(5-phosphoribosylamino)uracil reductase: ribD.
4. 5-Amino-6-(5'-phospho-D-ribitylamino)uracil <=> 5-Amino-6-(1-D-ribitylamino)uracil. 5-Amino-6-(5'-phospho-D-ribitylamino)uracil + H2O <=> 5-Amino-6-(1-D-ribitylamino)uracil + Orthophosphate (R07280, EC 3.1.3.104). Catalysed by FMN hydrolase / 5-amino-6-(5-phospho-D-ribitylamino)uracil phosphatase: PDM29_08925.
5. New starting compound: D-Ribulose 5-phosphate <=> L-3,4-Dihydroxybutan-2-one 4-phosphate. D-Ribulose 5-phosphate <=> L-3,4-Dihydroxybutan-2-one 4-phosphate + Formate (R07281, EC 4.1.99.12). Catalysed by 3,4-dihydroxy 2-butanone 4-phosphate synthase / GTP cyclohydrolase II: ribB.
6. 5-Amino-6-(1-D-ribitylamino)uracil + L-3,4-Dihydroxybutan-2-one 4-phosphate <=> 6,7-Dimethyl-8-(D-ribityl)lumazine. 5-Amino-6-(1-D-ribitylamino)uracil + L-3,4-Dihydroxybutan-2-one 4-phosphate <=> 6,7-Dimethyl-8-(D-ribityl)lumazine + 2 H2O + Orthophosphate (R04457, EC 2.5.1.78). Catalysed by 6,7-dimethyl-8-ribityllumazine synthase: ribH (PDM29_10670).
7. 6,7-Dimethyl-8-(D-ribityl)lumazine <=> Riboflavin. 2 6,7-Dimethyl-8-(D-ribityl)lumazine <=> Riboflavin + 5-Amino-6-(1-D-ribitylamino)uracil (R00066, EC 2.5.1.9). Catalysed by riboflavin synthase: PDM29_10660.
8. Riboflavin <=> FMN. ATP + Riboflavin <=> ADP + FMN (R00549, EC 2.7.1.26). Catalysed by riboflavin kinase / FMN adenylyltransferase: PDM29_13230.
9. FMN <=> FAD. ATP + FMN <=> Diphosphate + FAD (R00161, EC 2.7.7.2). Catalysed by riboflavin kinase / FMN adenylyltransferase: PDM29_13230.

[Methionine salvage pathway (module M00034, complete in this genome)]
1. L-Methionine <=> S-Adenosyl-L-methionine. Orthophosphate + Diphosphate + S-Adenosyl-L-methionine <=> ATP + L-Methionine + H2O (R00177, EC 2.5.1.6). Catalysed by S-adenosylmethionine synthetase: metK (PDM29_10905).
2. S-Adenosyl-L-methionine <=> S-Adenosylmethioninamine. S-Adenosyl-L-methionine + H+ <=> S-Adenosylmethioninamine + CO2 (R00178, EC 4.1.1.50). Catalysed by S-adenosylmethionine decarboxylase: speD (PDM29_05385).
3. S-Adenosylmethioninamine <=> 5'-Methylthioadenosine. S-Adenosylmethioninamine + Putrescine <=> 5'-Methylthioadenosine + Spermidine (R01920, EC 2.5.1.16). Catalysed by spermidine synthase: speE (PDM29_05670).
4. 5'-Methylthioadenosine <=> 5-Methylthio-D-ribose. Reaction R01401. No gene is listed for this step.
5. 5-Methylthio-D-ribose <=> S-Methyl-5-thio-D-ribose 1-phosphate. Reaction R04143. No gene is listed for this step.
* Alternative to steps 4-5: 5'-Methylthioadenosine <=> S-Methyl-5-thio-D-ribose 1-phosphate. 5'-Methylthioadenosine + Orthophosphate <=> Adenine + S-Methyl-5-thio-D-ribose 1-phosphate (R01402, EC 2.4.2.28). Catalysed by purine-nucleoside/S-methyl-5'-thioadenosine phosphorylase / adenosine deaminase: pgeF (PDM29_02660).
6. S-Methyl-5-thio-D-ribose 1-phosphate <=> S-Methyl-5-thio-D-ribulose 1-phosphate (R04420, EC 5.3.1.23). Catalysed by methylthioribose-1-phosphate isomerase: mtnA (PDM29_20005).
7. S-Methyl-5-thio-D-ribulose 1-phosphate <=> 2,3-Diketo-5-methylthiopentyl-1-phosphate. S-Methyl-5-thio-D-ribulose 1-phosphate <=> 2,3-Diketo-5-methylthiopentyl-1-phosphate + H2O (R07392, EC 4.2.1.109). Catalysed by methylthioribulose-1-phosphate dehydratase: PDM29_16095.
8. 2,3-Diketo-5-methylthiopentyl-1-phosphate <=> 2-Hydroxy-3-keto-5-methylthiopentenyl-1-phosphate. Reaction R07393. No gene is listed for this step.
9. 2-Hydroxy-3-keto-5-methylthiopentenyl-1-phosphate <=> 1,2-Dihydroxy-5-(methylthio)pent-1-en-3-one. Reaction R07394. No gene is listed for this step.
* Alternative to steps 8-9: 2,3-Diketo-5-methylthiopentyl-1-phosphate <=> 1,2-Dihydroxy-5-(methylthio)pent-1-en-3-one. 2,3-Diketo-5-methylthiopentyl-1-phosphate + H2O <=> 1,2-Dihydroxy-5-(methylthio)pent-1-en-3-one + Orthophosphate (R07395, EC 3.1.3.77). Catalysed by enolase-phosphatase E1: mtnC (PDM29_16085).
10. 1,2-Dihydroxy-5-(methylthio)pent-1-en-3-one <=> 4-Methylthio-2-oxobutanoic acid. 1,2-Dihydroxy-5-(methylthio)pent-1-en-3-one + Oxygen <=> 4-Methylthio-2-oxobutanoic acid + Formate (R07364, EC 1.13.11.54). Catalysed by 1,2-dihydroxy-3-keto-5-methylthiopentene dioxygenase: PDM29_16090.
11. 4-Methylthio-2-oxobutanoic acid <=> L-Methionine. 4-Methylthio-2-oxobutanoic acid + L-Glutamate <=> L-Methionine + 2-Oxoglutarate (R07396, EC 2.6.1.57). Catalysed by aromatic-amino-acid transaminase: PDM29_07295.

[Leucine degradation, leucine => acetoacetate + acetyl-CoA (module M00036, complete in this genome)]
1. L-Leucine <=> 4-Methyl-2-oxopentanoate. L-Leucine + 2-Oxoglutarate <=> 4-Methyl-2-oxopentanoate + L-Glutamate (R01090, EC 2.6.1.42). Catalysed by branched-chain amino acid aminotransferase: PDM29_11300.
2. 4-Methyl-2-oxopentanoate + Enzyme N6-(lipoyl)lysine => [Dihydrolipoyllysine-residue (2-methylpropanoyl)transferase] S-(3-methylbutanoyl)dihydrolipoyllysine. 4-Methyl-2-oxopentanoate + Thiamin diphosphate <=> 3-Methyl-1-hydroxybutyl-ThPP + CO2 (R07601, EC 1.2.4.4). Catalysed by 2-oxoisovalerate dehydrogenase E1 component subunit alpha: pdhA (PDM29_05565); 2-oxoisovalerate dehydrogenase E1 component subunit beta: PDM29_05570; 2-oxoisovalerate dehydrogenase E1 component: PDM29_20305. Then: 3-Methyl-1-hydroxybutyl-ThPP + Enzyme N6-(lipoyl)lysine <=> [Dihydrolipoyllysine-residue (2-methylpropanoyl)transferase] S-(3-methylbutanoyl)dihydrolipoyllysine + Thiamin diphosphate (R07602, EC 1.2.4.4). Catalysed by 2-oxoisovalerate dehydrogenase E1 component subunit alpha: pdhA; 2-oxoisovalerate dehydrogenase E1 component subunit beta: PDM29_05570; 2-oxoisovalerate dehydrogenase E1 component: PDM29_20305.
3. [Dihydrolipoyllysine-residue (2-methylpropanoyl)transferase] S-(3-methylbutanoyl)dihydrolipoyllysine <=> 3-Methylbutanoyl-CoA + Enzyme N6-(dihydrolipoyl)lysine. 3-Methylbutanoyl-CoA + Enzyme N6-(dihydrolipoyl)lysine <=> CoA + [Dihydrolipoyllysine-residue (2-methylpropanoyl)transferase] S-(3-methylbutanoyl)dihydrolipoyllysine (R04097, EC 2.3.1.168). Catalysed by 2-oxoisovalerate dehydrogenase E2 component (dihydrolipoyl transacylase): PDM29_05580.
4. Enzyme N6-(dihydrolipoyl)lysine <=> Enzyme N6-(lipoyl)lysine. Reaction R07618 (lpdA), as in step 6 of module M00009.
5. From the product of step 3: 3-Methylbutanoyl-CoA <=> 3-Methylcrotonyl-CoA. 3-Methylbutanoyl-CoA + FAD <=> 3-Methylcrotonyl-CoA + FADH2 (R04095, EC 1.3.8.4). Catalysed by isovaleryl-CoA dehydrogenase: PDM29_08525.
6. 3-Methylcrotonyl-CoA <=> 3-Methylglutaconyl-CoA. ATP + 3-Methylcrotonyl-CoA + HCO3- <=> ADP + Orthophosphate + 3-Methylglutaconyl-CoA (R04138, EC 6.4.1.4). Catalysed by 3-methylcrotonyl-CoA carboxylase alpha subunit: PDM29_08515; 3-methylcrotonyl-CoA carboxylase beta subunit: PDM29_08520.
7. 3-Methylglutaconyl-CoA <=> (S)-3-Hydroxy-3-methylglutaryl-CoA. (S)-3-Hydroxy-3-methylglutaryl-CoA <=> 3-Methylglutaconyl-CoA + H2O (R02085, EC 4.2.1.18). Catalysed by methylglutaconyl-CoA hydratase: PDM29_16160.
8. (S)-3-Hydroxy-3-methylglutaryl-CoA <=> Acetoacetate. (S)-3-Hydroxy-3-methylglutaryl-CoA <=> Acetyl-CoA + Acetoacetate (R01360, EC 4.1.3.4). Catalysed by hydroxymethylglutaryl-CoA lyase: PDM29_16155, PDM29_18095.

[Methylcitrate cycle (module M00982, complete in this genome)]
1. Oxaloacetate + Propanoyl-CoA <=> 2-Methylcitrate. 2-Methylcitrate + CoA <=> Propanoyl-CoA + Oxaloacetate + H2O (R00931, EC 2.3.3.5). Catalysed by 2-methylcitrate synthase: prpC.
2. 2-Methylcitrate <=> 2-Methyl-trans-aconitate. 2-Methylcitrate <=> 2-Methyl-trans-aconitate + H2O (R11263, EC 4.2.1.117). Catalysed by 2-methylcitrate dehydratase (2-methyl-trans-aconitate forming): acnD (PDM29_02020).
3. 2-Methyl-trans-aconitate <=> (Z)-But-2-ene-1,2,3-tricarboxylate (R11264, EC 5.3.3.-). Catalysed by 2-methylaconitate isomerase: prpF (PDM29_02015).
4. (Z)-But-2-ene-1,2,3-tricarboxylate <=> (2S,3R)-3-Hydroxybutane-1,2,3-tricarboxylate. (2S,3R)-3-Hydroxybutane-1,2,3-tricarboxylate <=> (Z)-But-2-ene-1,2,3-tricarboxylate + H2O (R04425, EC 4.2.1.99). Catalysed by aconitate hydratase 2 / 2-methylisocitrate dehydratase: acnB; aconitate hydratase A / 2-methylisocitrate dehydratase: acnA.
5. (2S,3R)-3-Hydroxybutane-1,2,3-tricarboxylate <=> Succinate. (2S,3R)-3-Hydroxybutane-1,2,3-tricarboxylate <=> Pyruvate + Succinate (R00409, EC 4.1.3.30). Catalysed by isocitrate/methylisocitrate lyase: aceA (PDM29_08490); methylisocitrate lyase: prpB (PDM29_02030).
6. Succinate <=> Fumarate. Reaction R02164 (sdhA, PDM29_15090, sdhC, sdhD), as in step 8 of module M00009.
7. Fumarate <=> (S)-Malate. Reaction R01082 (PDM29_20360, PDM29_20250), as in step 9 of module M00009.
8. (S)-Malate <=> Oxaloacetate. Reaction R00342 (PDM29_11660), as in step 10 of module M00009. Alternatively: Reaction R00361 (mqo), as in step 10 of module M00009.

[Deoxyribonucleotide biosynthesis, ADP/GDP/CDP/UDP => dATP/dGTP/dCTP/dUTP (module M00053, complete in this genome)]
1. ADP <=> dADP. dADP + Thioredoxin disulfide + H2O <=> Thioredoxin + ADP (R02017, EC 1.17.4.1). Catalysed by ribonucleoside-diphosphate reductase alpha chain: PDM29_08560, PDM29_18440; ribonucleoside-diphosphate reductase beta chain: PDM29_08565, PDM29_18445.
2. dADP <=> dATP. ATP + dADP <=> ADP + dATP (R01137, EC 2.7.4.6). Catalysed by nucleoside-diphosphate kinase: ndk (PDM29_15610).
3. New starting compound: GDP <=> dGDP. dGDP + Thioredoxin disulfide + H2O <=> GDP + Thioredoxin (R02019, EC 1.17.4.1). Catalysed by ribonucleoside-diphosphate reductase alpha chain: PDM29_08560, PDM29_18440; ribonucleoside-diphosphate reductase beta chain: PDM29_08565, PDM29_18445.
4. dGDP <=> dGTP. ATP + dGDP <=> ADP + dGTP (R01857, EC 2.7.4.6). Catalysed by nucleoside-diphosphate kinase: ndk.
5. New starting compound: CDP <=> dCDP. dCDP + Thioredoxin disulfide + H2O <=> Thioredoxin + CDP (R02024, EC 1.17.4.1). Catalysed by ribonucleoside-diphosphate reductase alpha chain: PDM29_08560, PDM29_18440; ribonucleoside-diphosphate reductase beta chain: PDM29_08565, PDM29_18445.
6. dCDP <=> dCTP. ATP + dCDP <=> ADP + dCTP (R02326, EC 2.7.4.6). Catalysed by nucleoside-diphosphate kinase: ndk.
7. New starting compound: UDP <=> dUDP. dUDP + Thioredoxin disulfide + H2O <=> Thioredoxin + UDP (R02018, EC 1.17.4.1). Catalysed by ribonucleoside-diphosphate reductase alpha chain: PDM29_08560, PDM29_18440; ribonucleoside-diphosphate reductase beta chain: PDM29_08565, PDM29_18445.
8. dUDP <=> dUTP. ATP + dUDP <=> ADP + dUTP (R02331, EC 2.7.4.6). Catalysed by nucleoside-diphosphate kinase: ndk.

[Arginine biosynthesis, glutamate => acetylcitrulline => arginine (module M00845, complete in this genome)]
1. L-Glutamate <=> N-Acetyl-L-glutamate. Acetyl-CoA + L-Glutamate <=> CoA + N-Acetyl-L-glutamate (R00259, EC 2.3.1.1). Catalysed by bifunctional N-acetylglutamate synthase/kinase: PDM29_00060.
2. N-Acetyl-L-glutamate <=> N-Acetyl-L-glutamate 5-phosphate. ATP + N-Acetyl-L-glutamate <=> ADP + N-Acetyl-L-glutamate 5-phosphate (R02649, EC 2.7.2.8). Catalysed by bifunctional N-acetylglutamate synthase/kinase: PDM29_00060.
3. N-Acetyl-L-glutamate 5-phosphate <=> N-Acetyl-L-glutamate 5-semialdehyde. N-Acetyl-L-glutamate 5-semialdehyde + Orthophosphate + NADP+ <=> N-Acetyl-L-glutamate 5-phosphate + NADPH + H+ (R03443, EC 1.2.1.38). Catalysed by N-acetyl-gamma-glutamyl-phosphate reductase: argC (PDM29_00055).
4. N-Acetyl-L-glutamate 5-semialdehyde <=> N-Acetylornithine. N-Acetylornithine + 2-Oxoglutarate <=> N-Acetyl-L-glutamate 5-semialdehyde + L-Glutamate (R02283, EC 2.6.1.11). Catalysed by acetylornithine/N-succinyldiaminopimelate aminotransferase: PDM29_03300.
5. N-Acetylornithine + Carbamoyl phosphate <=> N-Acetyl-L-citrulline. Carbamoyl phosphate + N-Acetylornithine <=> Orthophosphate + N-Acetyl-L-citrulline (R07245, EC 2.1.3.9). Catalysed by N-acetylornithine carbamoyltransferase: PDM29_00075.
6. N-Acetyl-L-citrulline <=> L-Citrulline. N-Acetyl-L-citrulline + H2O <=> Acetate + L-Citrulline (R09107, EC 3.5.1.16). Catalysed by acetylornithine deacetylase: PDM29_00065.
7. L-Citrulline + L-Aspartate <=> N-(L-Arginino)succinate. ATP + L-Citrulline + L-Aspartate <=> AMP + Diphosphate + N-(L-Arginino)succinate (R01954, EC 6.3.4.5). Catalysed by argininosuccinate synthase: PDM29_00070.
8. N-(L-Arginino)succinate <=> L-Arginine + Fumarate. N-(L-Arginino)succinate <=> Fumarate + L-Arginine (R01086, EC 4.3.2.1). Catalysed by argininosuccinate lyase: argH (PDM29_00050).

[PreQ1 biosynthesis, GTP => 7-Aminomethyl-7-deazaguanine (module M00988, complete in this genome)]
1. GTP <=> Formamidopyrimidine nucleoside triphosphate. Reaction R00428 (folE), as in step 1 of module M00126.
2. Formamidopyrimidine nucleoside triphosphate <=> 2,5-Diaminopyrimidine nucleoside triphosphate. Reaction R05046 (folE), as in step 2 of module M00126.
3. 2,5-Diaminopyrimidine nucleoside triphosphate <=> 2,5-Diamino-6-(5'-triphosphoryl-3',4'-trihydroxy-2'-oxopentyl)-amino-4-oxopyrimidine. Reaction R05048 (folE), as in step 3 of module M00126.
4. 2,5-Diamino-6-(5'-triphosphoryl-3',4'-trihydroxy-2'-oxopentyl)-amino-4-oxopyrimidine <=> 7,8-Dihydroneopterin 3'-triphosphate. Reaction R04639 (folE), as in step 4 of module M00126.
5. 7,8-Dihydroneopterin 3'-triphosphate <=> 6-Carboxy-5,6,7,8-tetrahydropterin. 7,8-Dihydroneopterin 3'-triphosphate + H2O <=> 6-Carboxy-5,6,7,8-tetrahydropterin + Acetaldehyde + Triphosphate (R09959, EC 4.1.2.50). Catalysed by 6-pyruvoyltetrahydropterin/6-carboxytetrahydropterin synthase: queD (PDM29_10165).
6. 6-Carboxy-5,6,7,8-tetrahydropterin <=> 7-Carboxy-7-carbaguanine. 6-Carboxy-5,6,7,8-tetrahydropterin <=> 7-Carboxy-7-carbaguanine + Ammonia (R10002, EC 4.3.99.3). Catalysed by 7-carboxy-7-deazaguanine synthase: queE (PDM29_02435).
7. 7-Carboxy-7-carbaguanine <=> 7-Cyano-7-carbaguanine. 2 ATP + Ammonia + 7-Carboxy-7-carbaguanine <=> 2 AMP + 2 Diphosphate + 7-Cyano-7-carbaguanine (R09978, EC 6.3.4.20). Catalysed by 7-cyano-7-deazaguanine synthase: queC (PDM29_02430).
8. 7-Cyano-7-carbaguanine <=> 7-Aminomethyl-7-carbaguanine. 7-Aminomethyl-7-carbaguanine + 2 NADP+ <=> 7-Cyano-7-carbaguanine + 2 NADPH + 2 H+ (R07605, EC 1.7.1.13). Catalysed by 7-cyano-7-deazaguanine reductase: queF (PDM29_05250).

[Shikimate pathway, phosphoenolpyruvate + erythrose-4P => chorismate (module M00022, complete in this genome)]
1. Phosphoenolpyruvate + D-Erythrose 4-phosphate <=> 2-Dehydro-3-deoxy-D-arabino-heptonate 7-phosphate. Phosphoenolpyruvate + D-Erythrose 4-phosphate + H2O <=> 2-Dehydro-3-deoxy-D-arabino-heptonate 7-phosphate + Orthophosphate (R01826, EC 2.5.1.54). Catalysed by 3-deoxy-7-phosphoheptulonate synthase: aroG (PDM29_04810), PDM29_11630.
2. 2-Dehydro-3-deoxy-D-arabino-heptonate 7-phosphate <=> 3-Dehydroquinate. 2-Dehydro-3-deoxy-D-arabino-heptonate 7-phosphate <=> 3-Dehydroquinate + Orthophosphate (R03083, EC 4.2.3.4). Catalysed by 3-dehydroquinate synthase: aroB (PDM29_02060).
3. 3-Dehydroquinate <=> 3-Dehydroshikimate. 3-Dehydroquinate <=> 3-Dehydroshikimate + H2O (R03084, EC 4.2.1.10). Catalysed by 3-dehydroquinate dehydratase I: PDM29_08455; 3-dehydroquinate dehydratase II: aroQ (PDM29_05000).
4. 3-Dehydroshikimate <=> Shikimate. Shikimate + NADP+ <=> 3-Dehydroshikimate + NADPH + H+ (R02413, EC 1.1.1.25). Catalysed by shikimate dehydrogenase: aroE (PDM29_06015).
5. Shikimate <=> Shikimate 3-phosphate. ATP + Shikimate <=> ADP + Shikimate 3-phosphate (R02412, EC 2.7.1.71). Catalysed by shikimate kinase: PDM29_02055.
6. Shikimate 3-phosphate <=> 5-O-(1-Carboxyvinyl)-3-phosphoshikimate. Phosphoenolpyruvate + Shikimate 3-phosphate <=> Orthophosphate + 5-O-(1-Carboxyvinyl)-3-phosphoshikimate (R03460, EC 2.5.1.19). Catalysed by 3-phosphoshikimate 1-carboxyvinyltransferase: aroA (PDM29_19845).
7. 5-O-(1-Carboxyvinyl)-3-phosphoshikimate <=> Chorismate. 5-O-(1-Carboxyvinyl)-3-phosphoshikimate <=> Chorismate + Orthophosphate (R01714, EC 4.2.3.5). Catalysed by chorismate synthase: aroC (PDM29_01020).

[UDP-MurNAc biosynthesis, Fru-6P => UDP-MurNAc (module M00995, complete in this genome)]
1. D-Fructose 6-phosphate <=> D-Glucosamine 6-phosphate. L-Glutamine + D-Fructose 6-phosphate <=> L-Glutamate + D-Glucosamine 6-phosphate (R00768, EC 2.6.1.16). Catalysed by glutamine---fructose-6-phosphate transaminase (isomerizing): PDM29_03950, glmS (PDM29_04340).
2. D-Glucosamine 6-phosphate <=> alpha-D-Glucosamine 1-phosphate. alpha-D-Glucosamine 1-phosphate <=> D-Glucosamine 6-phosphate (R02060, EC 5.4.2.10). Catalysed by phosphoglucosamine mutase: glmM (PDM29_00945).
3. alpha-D-Glucosamine 1-phosphate <=> N-Acetyl-alpha-D-glucosamine 1-phosphate. Acetyl-CoA + alpha-D-Glucosamine 1-phosphate <=> CoA + N-Acetyl-alpha-D-glucosamine 1-phosphate (R05332, EC 2.3.1.157). Catalysed by bifunctional UDP-N-acetylglucosamine pyrophosphorylase / glucosamine-1-phosphate N-acetyltransferase: glmU (PDM29_04375).
4. N-Acetyl-alpha-D-glucosamine 1-phosphate <=> UDP-N-acetyl-alpha-D-glucosamine. UTP + N-Acetyl-alpha-D-glucosamine 1-phosphate <=> Diphosphate + UDP-N-acetyl-alpha-D-glucosamine (R00416, EC 2.7.7.23). Catalysed by bifunctional UDP-N-acetylglucosamine pyrophosphorylase / glucosamine-1-phosphate N-acetyltransferase: glmU.
5. UDP-N-acetyl-alpha-D-glucosamine <=> UDP-N-acetyl-3-(1-carboxyvinyl)-D-glucosamine. Phosphoenolpyruvate + UDP-N-acetyl-alpha-D-glucosamine <=> UDP-N-acetyl-3-(1-carboxyvinyl)-D-glucosamine + Orthophosphate (R00660, EC 2.5.1.7). Catalysed by UDP-N-acetylglucosamine 1-carboxyvinyltransferase: murA (PDM29_12420).
6. UDP-N-acetyl-3-(1-carboxyvinyl)-D-glucosamine <=> UDP-N-acetylmuramate. UDP-N-acetylmuramate + NAD+ <=> UDP-N-acetyl-3-(1-carboxyvinyl)-D-glucosamine + NADH + H+ (R03191, EC 1.3.1.98). Catalysed by UDP-N-acetylmuramate dehydrogenase: murB (PDM29_15785). Alternatively: UDP-N-acetylmuramate + NADP+ <=> UDP-N-acetyl-3-(1-carboxyvinyl)-D-glucosamine + NADPH + H+ (R03192, EC 1.3.1.98). Catalysed by UDP-N-acetylmuramate dehydrogenase: murB.

[Tryptophan biosynthesis, chorismate => tryptophan (module M00023, complete in this genome)]
1. Chorismate <=> Anthranilate. Chorismate + Ammonia <=> Anthranilate + Pyruvate + H2O (R00985, EC 4.1.3.27). Catalysed by anthranilate synthase component I: trpE (PDM29_05420); anthranilate synthase component II: PDM29_05415. Alternatively: Chorismate + L-Glutamine <=> Anthranilate + Pyruvate + L-Glutamate (R00986, EC 4.1.3.27). Catalysed by anthranilate synthase component I: trpE; anthranilate synthase component II: PDM29_05415.
2. Anthranilate <=> N-(5-Phospho-D-ribosyl)anthranilate. N-(5-Phospho-D-ribosyl)anthranilate + Diphosphate <=> Anthranilate + 5-Phospho-alpha-D-ribose 1-diphosphate (R01073, EC 2.4.2.18). Catalysed by anthranilate phosphoribosyltransferase: trpD (PDM29_05410).
3. N-(5-Phospho-D-ribosyl)anthranilate <=> 1-(2-Carboxyphenylamino)-1-deoxy-D-ribulose 5-phosphate (R03509, EC 5.3.1.24). Catalysed by phosphoribosylanthranilate isomerase: PDM29_00995.
